A KEGG organism pathway
Organism: Enterobacter cloacae GGT036 (Prokaryotes > Bacteria > Enterobacteria > Enterobacter)
The steps and any description are KEGG's general ones. This genome's genes are matched to them by orthology.

[Reaction sequence 1]
Step 1: D-Fructose 6-phosphate => D-Glucosamine 6-phosphate. L-Glutamine + D-Fructose 6-phosphate <=> L-Glutamate + D-Glucosamine 6-phosphate (R00768, EC 2.6.1.16). Catalysed by glutamine---fructose-6-phosphate transaminase (isomerizing): EC036_44540.
Step 2: D-Glucosamine 6-phosphate <=> alpha-D-Glucosamine 1-phosphate. alpha-D-Glucosamine 1-phosphate <=> D-Glucosamine 6-phosphate (R02060, EC 5.4.2.10). Catalysed by phosphoglucosamine mutase: EC036_39340.
Step 3: alpha-D-Glucosamine 1-phosphate => N-Acetyl-alpha-D-glucosamine 1-phosphate. Acetyl-CoA + alpha-D-Glucosamine 1-phosphate <=> CoA + N-Acetyl-alpha-D-glucosamine 1-phosphate (R05332, EC 2.3.1.157). Catalysed by bifunctional UDP-N-acetylglucosamine pyrophosphorylase / glucosamine-1-phosphate N-acetyltransferase: EC036_44530.
Step 4: N-Acetyl-alpha-D-glucosamine 1-phosphate => UDP-N-acetyl-alpha-D-glucosamine. UTP + N-Acetyl-alpha-D-glucosamine 1-phosphate <=> Diphosphate + UDP-N-acetyl-alpha-D-glucosamine (R00416, EC 2.7.7.23). Catalysed by bifunctional UDP-N-acetylglucosamine pyrophosphorylase / glucosamine-1-phosphate N-acetyltransferase: EC036_44530.
Step 5: UDP-N-acetyl-alpha-D-glucosamine => UDP-N-acetyl-3-(1-carboxyvinyl)-D-glucosamine. Phosphoenolpyruvate + UDP-N-acetyl-alpha-D-glucosamine <=> UDP-N-acetyl-3-(1-carboxyvinyl)-D-glucosamine + Orthophosphate (R00660, EC 2.5.1.7). Catalysed by UDP-N-acetylglucosamine 1-carboxyvinyltransferase: EC036_39490.
Step 6: UDP-N-acetyl-3-(1-carboxyvinyl)-D-glucosamine => UDP-N-acetylmuramate. UDP-N-acetylmuramate + NAD+ <=> UDP-N-acetyl-3-(1-carboxyvinyl)-D-glucosamine + NADH + H+ (R03191, EC 1.3.1.98). Catalysed by UDP-N-acetylmuramate dehydrogenase: EC036_42520. Alternatively: UDP-N-acetylmuramate + NADP+ <=> UDP-N-acetyl-3-(1-carboxyvinyl)-D-glucosamine + NADPH + H+ (R03192, EC 1.3.1.98). Catalysed by UDP-N-acetylmuramate dehydrogenase: EC036_42520.

[Reaction sequence 2]
Step 1: alpha-D-Glucose => alpha-D-Glucose 6-phosphate. ATP + alpha-D-Glucose <=> ADP + alpha-D-Glucose 6-phosphate (R01786, EC 2.7.1.2). Catalysed by glucokinase: EC036_31830.
Step 2: alpha-D-Glucose 6-phosphate <=> D-Glucose 1-phosphate. D-Glucose 1-phosphate <=> alpha-D-Glucose 6-phosphate (R00959, EC 5.4.2.2). Catalysed by phosphoglucomutase: EC036_12350.
Step 3: D-Glucose 1-phosphate <=> UDP-glucose. UTP + D-Glucose 1-phosphate <=> Diphosphate + UDP-glucose (R00289, EC 2.7.7.9). Catalysed by UTP--glucose-1-phosphate uridylyltransferase: EC036_25450, EC036_29290.

[Reaction sequence 3]
Step 1: D-Fructose 6-phosphate <=> D-Mannose 6-phosphate. D-Mannose 6-phosphate <=> D-Fructose 6-phosphate (R00772, EC 5.3.1.8). Catalysed by mannose-6-phosphate isomerase: EC036_18900.
Step 2: D-Mannose 6-phosphate <=> D-Mannose 1-phosphate (R01818, EC 5.4.2.8). Catalysed by phosphomannomutase: EC036_29350.
Step 3: D-Mannose 1-phosphate <=> GDP-mannose. GTP + D-Mannose 1-phosphate <=> Diphosphate + GDP-mannose (R00885, EC 2.7.7.13). Catalysed by mannose-1-phosphate guanylyltransferase: EC036_29360.

[Reaction sequence 4]
Step 1: alpha-D-Galactose => alpha-D-Galactose 1-phosphate. ATP + alpha-D-Galactose <=> ADP + alpha-D-Galactose 1-phosphate (R01092, EC 2.7.1.6). Catalysed by galactokinase: EC036_12800.
Step 2: alpha-D-Galactose 1-phosphate <=> UDP-alpha-D-galactose. UDP-glucose + alpha-D-Galactose 1-phosphate <=> D-Glucose 1-phosphate + UDP-alpha-D-galactose (R00955, EC 2.7.7.12). Catalysed by UDPglucose--hexose-1-phosphate uridylyltransferase: EC036_12810.

[Reaction sequence 5]
Step 1: UDP-glucose => UDP-glucuronate. UDP-glucose + H2O + 2 NAD+ <=> UDP-glucuronate + 2 NADH + 2 H+ (R00286, EC 1.1.1.22). Catalysed by UDPglucose 6-dehydrogenase: EC036_29180.
Step 2: UDP-glucuronate <=> UDP-D-galacturonate (R01385, EC 5.1.3.6). Catalysed by UDP-glucuronate 4-epimerase: EC036_29170.

[Further reactions]
  1,6-Anhydro-N-acetyl-beta-muramate => N-Acetylmuramic acid 6-phosphate. ATP + 1,6-Anhydro-N-acetyl-beta-muramate + H2O <=> ADP + N-Acetylmuramic acid 6-phosphate (R12755, EC 2.7.1.170). Catalysed by anhydro-N-acetylmuramic acid kinase: EC036_18670.
  N-Acetyl-D-glucosamine => N-Acetyl-D-glucosamine 6-phosphate. ATP + N-Acetyl-D-glucosamine <=> ADP + N-Acetyl-D-glucosamine 6-phosphate (R01201, EC 2.7.1.59). Catalysed by N-acetylglucosamine kinase: EC036_16770.
  UDP-glucose <=> UDP-alpha-D-galactose (R00291, EC 5.1.3.2). Catalysed by UDP-glucose 4-epimerase: EC036_12820.
  D-Glucosamine 6-phosphate => D-Fructose 6-phosphate. D-Glucosamine 6-phosphate + H2O <=> D-Fructose 6-phosphate + Ammonia (R00765, EC 3.5.99.6). Catalysed by glucosamine-6-phosphate deaminase: EC036_12250.
  UDP-N-acetyl-alpha-D-glucosamine <=> UDP-N-acetyl-D-mannosamine (R00420, EC 5.1.3.14). Catalysed by UDP-N-acetylglucosamine 2-epimerase (non-hydrolysing): EC036_43050.
  Chitin => N-Acetyl-D-glucosamine. Chitin + H2O <=> N-Acetyl-D-glucosamine + Chitin (R01206, EC 3.2.1.14). Catalysed by chitinase: EC036_14260, EC036_17200.
  N-Acetyl-D-mannosamine 6-phosphate <=> N-Acetyl-D-glucosamine 6-phosphate. N-Acetyl-D-glucosamine 6-phosphate <=> N-Acetyl-D-mannosamine 6-phosphate (R02087, EC 5.1.3.9). Catalysed by N-acylglucosamine-6-phosphate 2-epimerase: EC036_35300.
  N-Acetyl-D-glucosamine 6-phosphate => D-Glucosamine 6-phosphate. N-Acetyl-D-glucosamine 6-phosphate + H2O <=> D-Glucosamine 6-phosphate + Acetate (R02059, EC 3.5.1.25). Catalysed by N-acetylglucosamine-6-phosphate deacetylase: EC036_12240.
  N-Acetyl-D-glucosamine => N-Acetyl-D-glucosamine 6-phosphate. Protein N(pi)-phospho-L-histidine + N-Acetyl-D-glucosamine <=> Protein histidine + N-Acetyl-D-glucosamine 6-phosphate (R05199, EC 2.7.1.193). Catalysed by sugar PTS system EIIA component: EC036_32050; N-acetylglucosamine PTS system EIICBA or EIICB component: EC036_12260.
  Chitin => Chitobiose. Chitin + H2O <=> Chitobiose + Chitin (R02334, EC 3.2.1.14). Catalysed by chitinase: EC036_14260, EC036_17200.
  Chitobiose => N-Acetyl-D-glucosamine. Chitobiose + H2O <=> 2 N-Acetyl-D-glucosamine (R00022, EC 3.2.1.52). Catalysed by beta-N-acetylhexosaminidase: EC036_16650; hexosaminidase: EC036_04860.
  N-Acetylmuramic acid 6-phosphate <=> N-Acetyl-D-glucosamine 6-phosphate. (R)-Lactate + N-Acetyl-D-glucosamine 6-phosphate <=> N-Acetylmuramic acid 6-phosphate + H2O (R08555, EC 4.2.1.126). Catalysed by N-acetylmuramic acid 6-phosphate etherase: EC036_28090, EC036_33240.
  N-Acetylmuramate => N-Acetylmuramic acid 6-phosphate. N-Acetylmuramate + Protein N(pi)-phospho-L-histidine <=> N-Acetylmuramic acid 6-phosphate + Protein histidine (R08559, EC 2.7.1.192). Catalysed by sugar PTS system EIIA component: EC036_32050.
  alpha-D-Glucose 6-phosphate <=> beta-D-Fructose 6-phosphate (R02740, EC 5.3.1.9). Catalysed by glucose-6-phosphate isomerase: EC036_02660.
  alpha-D-Glucose 6-phosphate <=> D-Fructose 6-phosphate (R13199, EC 5.3.1.9). Catalysed by glucose-6-phosphate isomerase: EC036_02660.
  D-Glucose 1-phosphate <=> ADP-glucose. ATP + D-Glucose 1-phosphate <=> Diphosphate + ADP-glucose (R00948, EC 2.7.7.27). Catalysed by glucose-1-phosphate adenylyltransferase: EC036_41570.
  D-Glucose 1-phosphate => dTDP-glucose. dTTP + D-Glucose 1-phosphate <=> Diphosphate + dTDP-glucose (R02328, EC 2.7.7.24). Catalysed by glucose-1-phosphate thymidylyltransferase: EC036_29260.
  1,4-beta-D-Xylan => D-Xylose. D-Xylose + 1,4-beta-D-Xylan <=> 1,4-beta-D-Xylan + H2O (R01433, EC 3.2.1.37). Catalysed by xylan 1,4-beta-xylosidase: EC036_05000.
  D-Mannose => D-Mannose 6-phosphate. Protein N(pi)-phospho-L-histidine + D-Mannose <=> Protein histidine + D-Mannose 6-phosphate (R02630, EC 2.7.1.191). Catalysed by mannose PTS system EIIAB component: EC036_26550; mannose PTS system EIIC component: EC036_26560; mannose PTS system EIID component: EC036_26570.
  D-Fructose => D-Fructose 6-phosphate. ATP + D-Fructose <=> ADP + D-Fructose 6-phosphate (R00760, EC 2.7.1.4). Catalysed by fructokinase: EC036_09560, EC036_22140.
  D-Glucose => alpha-D-Glucose 6-phosphate. Protein N(pi)-phospho-L-histidine + D-Glucose <=> Protein histidine + alpha-D-Glucose 6-phosphate (R02738, EC 2.7.1.199). Catalysed by sugar PTS system EIIA component: EC036_32050; glucose PTS system EIICB or EIICBA component: EC036_16590; maltose/glucose PTS system EIICB component: EC036_18870, EC036_32930, EC036_35310; glucose PTS system EIICBA or EIICB component: EC036_10800.
  N-Acetyl-D-galactosamine => N-Acetyl-D-galactosamine 6-phosphate. N-Acetyl-D-galactosamine + Protein N(pi)-phospho-L-histidine <=> N-Acetyl-D-galactosamine 6-phosphate + Protein histidine (R08366, EC 2.7.1.-). Catalysed by N-acetylgalactosamine PTS system EIIA component: EC036_39020; N-acetylgalactosamine PTS system EIIB component: EC036_38990; N-acetylgalactosamine PTS system EIIC component: EC036_39000; N-acetylgalactosamine PTS system EIID component: EC036_39010.
  N-Acetyl-D-galactosamine 6-phosphate => D-Galactosamine 6-phosphate. N-Acetyl-D-galactosamine 6-phosphate + H2O <=> D-Galactosamine 6-phosphate + Acetate (R05168, EC 3.5.1.-). Catalysed by N-acetylgalactosamine-6-phosphate deacetylase: EC036_39030.
  D-Galactosamine => D-Galactosamine 6-phosphate. D-Galactosamine + Protein N(pi)-phospho-L-histidine <=> D-Galactosamine 6-phosphate + Protein histidine (R08367, EC 2.7.1.-). Catalysed by N-acetylgalactosamine PTS system EIIA component: EC036_39020.

[Compounds on the reference map, across all species]
UDP-glucose; D-Glucose; UDP-N-acetyl-alpha-D-glucosamine; UDP-alpha-D-galactose; D-Fructose 6-phosphate; D-Fructose; GDP-mannose; D-Glucose 1-phosphate; CMP-N-acetylneuraminate; N-Acetyl-D-glucosamine; D-Mannose; UDP-glucuronate; D-Xylose; UDP-D-xylose; D-Glucuronate; UDP-N-acetyl-D-galactosamine; D-Arabinose; L-Arabinose; alpha-D-Glucose; N-Acetylneuraminate; D-Mannose 6-phosphate; GDP-L-fucose; D-Glucosamine; D-Galacturonate; D-Glucosamine 6-phosphate; N-Acetyl-D-glucosamine 6-phosphate; GDP-glucose; alpha-D-Galactose 1-phosphate; Chitin; ADP-glucose; CDP-glucose; UDP-D-galacturonate; D-Mannose 1-phosphate; N-Acetyl-D-mannosamine; alpha-D-Glucose 6-phosphate; Pectin; Chitosan; UDP-L-arabinose; GDP-D-mannuronate; alpha-D-Galactose; Ferricytochrome b5; Ferrocytochrome b5; L-Fucose; UDP-N-acetylmuramate; N-Acetyl-D-galactosamine; UDP-N-acetyl-D-mannosamine; CDP-4-dehydro-6-deoxy-D-glucose; GDP-4-dehydro-6-deoxy-D-mannose; UDP-apiose; Chitobiose; CDP-abequose; UDP-L-rhamnose; GDP-L-galactose; 1,4-beta-D-Xylan; Arabinan; N-Acetylmuramate; GDP-6-deoxy-D-talose; L-Fucose 1-phosphate; GDP-6-deoxy-D-mannose; N-Glycoloyl-neuraminate; CDP-3,6-dideoxy-D-glucose; CDP-3,6-dideoxy-D-mannose; CMP-N-glycoloylneuraminate; UDP-alpha-D-galactofuranose; beta-L-Arabinose 1-phosphate; 1-Phospho-alpha-D-galacturonate; UDP-4-dehydro-6-deoxy-D-glucose; N-Acetyl-D-mannosamine 6-phosphate; CDP-4-dehydro-3,6-dideoxy-D-glucose; N-Acetyl-alpha-D-glucosamine 1-phosphate; UDP-N-acetyl-2-amino-2-deoxy-D-glucuronate; UDP-2-acetamido-4-dehydro-2,6-dideoxyglucose; UDP-2-acetamido-4-amino-2,4,6-trideoxy-alpha-D-glucose; UDP-N-acetyl-3-(1-carboxyvinyl)-D-glucosamine; D-Glucuronate 1-phosphate; D-Glucosaminide; alpha-D-Glucosamine 1-phosphate; UDP-N-acetyl-D-mannosaminouronate; N-Acetylneuraminate 9-phosphate; D-Galactosamine 6-phosphate; UDP-6-sulfoquinovose; UDP-N-acetyl-D-galactosaminuronic acid; GDP-L-gulose; UDP-L-Ara4N; UDP-L-Ara4FN; UDP-L-Ara4O; Undecaprenyl phosphate alpha-L-Ara4FN; Undecaprenyl phosphate alpha-L-Ara4N; alpha-D-Arabinopyranose 1-phosphate; N-Acetylmuramic acid 6-phosphate; GDP-D-arabinopyranose; CDP-4-dehydro-3,6-dideoxy-D-glucose epimer; CDP-ascarylose; UDP-4-keto-rhamnose; N-Acetyl-alpha-D-galactosamine 1-phosphate; UDP-L-arabinofuranose; UDP-2,3-diacetamido-2,3-dideoxy-alpha-D-glucuronate; UDP-2,3-diacetamido-2,3-dideoxy-alpha-D-mannuronate; 1,6-Anhydro-N-acetyl-beta-muramate; UDP-2-acetamido-2,6-dideoxy-beta-L-arabino-hexos-4-ulose; UDP-4-amino-4,6-dideoxy-N-acetyl-beta-L-altrosamine; UDP-2,4-bis(acetamido)-2,4,6-trideoxy-beta-L-altropyranose; 2,4-Bis(acetamido)-2,4,6-trideoxy-beta-L-altropyranose; Pseudaminic acid; CMP-pseudaminic acid; UDP-N,N'-diacetylbacillosamine; UDP-2-acetamido-3-amino-2,3-dideoxy-alpha-D-glucuronate; UDP-2-acetamido-2-deoxy-alpha-D-ribo-hex-3-uluronate; N,N'-Diacetyllegionaminate; CMP-N,N'-diacetyllegionaminate; 2,4-Diacetamido-2,4,6-trideoxy-D-mannopyranose; GDP-4-amino-4,6-dideoxy-alpha-D-mannose; GDP-4-acetamido-4,6-dideoxy-alpha-D-mannose; 3-Deoxy-D-glycero-D-galacto-non-2-ulopyranosonate; N-Acetylmuramic acid alpha-1-phosphate; 3-Deoxy-D-glycero-D-galacto-non-2-ulopyranosonate 9-phosphate; CMP-3-deoxy-D-glycero-D-galacto-non-2-ulopyranosonate; alpha-D-Galactosamine 1-phosphate

Name of this pathway: Amino sugar and nucleotide sugar metabolism - Enterobacter cloacae GGT036
KEGG pathway eclg00520
Class: Metabolism > Carbohydrate metabolism

[Modules complete in this genome]
  UDP-Glc biosynthesis, Glc => UDP-Glc (M00549)
  UDP-Gal biosynthesis, Gal => UDP-Gal (M00554)
  UDP-GlcNAc biosynthesis, prokaryotes, Fru-6P => UDP-GlcNAc (M00909)
  UDP-MurNAc biosynthesis, Fru-6P => UDP-MurNAc (M00995)
  UDP-GlcA/GalA biosynthesis, UDP-Glc => UDP-GlcA => UDP-GalA (M00999)
  GDP-Man biosynthesis, Fru-6P => GDP-Man (M01000)

[Related pathways]
  Glycolysis / Gluconeogenesis; Pentose and glucuronate interconversions; Fructose and mannose metabolism; Galactose metabolism; Ascorbate and aldarate metabolism; Starch and sucrose metabolism; Polyketide sugar unit biosynthesis; Acarbose and validamycin biosynthesis; Lipopolysaccharide biosynthesis; Peptidoglycan biosynthesis
